A KEGG organism pathway
Organism: Actinomyces lilanjuaniae (Prokaryotes > Bacteria > Actinomycetota > Actinomyces)
Projected from a reference pathway through KEGG orthologs, so not all of it need apply to this organism.
Only part of this genome's gene assignments is listed here. (part 2 of 3)

Further reactions:
(3R)-3-Hydroxyhexanoyl-[acyl-carrier protein] <=> trans-Hex-2-enoyl-[acp]. (3R)-3-Hydroxyhexanoyl-[acyl-carrier protein] <=> trans-Hex-2-enoyl-[acp] + H2O (R04954, EC 4.2.1.59). Catalysed by 3-hydroxyacyl-[acyl-carrier-protein] dehydratase: D5R93_00275, D5R93_00280.
Hexanoyl-[acp] + Malonyl-[acyl-carrier protein] <=> 3-Oxooctanoyl-[acp]. Hexanoyl-[acp] + Malonyl-[acyl-carrier protein] <=> 3-Oxooctanoyl-[acp] + CO2 + Acyl-carrier protein (R04957, EC 2.3.1.179). Catalysed by 3-oxoacyl-[acyl-carrier-protein] synthase II: D5R93_00305, D5R93_05905.
(3R)-3-Hydroxyoctanoyl-[acyl-carrier protein] <=> trans-Oct-2-enoyl-[acp]. (3R)-3-Hydroxyoctanoyl-[acyl-carrier protein] <=> trans-Oct-2-enoyl-[acp] + H2O (R04537, EC 4.2.1.59). Catalysed by 3-hydroxyacyl-[acyl-carrier-protein] dehydratase: D5R93_00275, D5R93_00280.
Octanoyl-[acp] + Malonyl-[acyl-carrier protein] <=> 3-Oxodecanoyl-[acp]. Octanoyl-[acp] + Malonyl-[acyl-carrier protein] <=> 3-Oxodecanoyl-[acp] + CO2 + Acyl-carrier protein (R04960, EC 2.3.1.179). Catalysed by 3-oxoacyl-[acyl-carrier-protein] synthase II: D5R93_00305, D5R93_05905.
(3R)-3-Hydroxydecanoyl-[acyl-carrier protein] <=> trans-Dec-2-enoyl-[acp]. (3R)-3-Hydroxydecanoyl-[acyl-carrier protein] <=> trans-Dec-2-enoyl-[acp] + H2O (R04535, EC 4.2.1.59). Catalysed by 3-hydroxyacyl-[acyl-carrier-protein] dehydratase: D5R93_00275, D5R93_00280.
Decanoyl-[acp] + Malonyl-[acyl-carrier protein] <=> 3-Oxododecanoyl-[acp]. Decanoyl-[acp] + Malonyl-[acyl-carrier protein] <=> 3-Oxododecanoyl-[acp] + CO2 + Acyl-carrier protein (R04963, EC 2.3.1.179). Catalysed by 3-oxoacyl-[acyl-carrier-protein] synthase II: D5R93_00305, D5R93_05905.
(3R)-3-Hydroxydodecanoyl-[acyl-carrier protein] <=> trans-Dodec-2-enoyl-[acp]. (3R)-3-Hydroxydodecanoyl-[acyl-carrier protein] <=> trans-Dodec-2-enoyl-[acp] + H2O (R04965, EC 4.2.1.59). Catalysed by 3-hydroxyacyl-[acyl-carrier-protein] dehydratase: D5R93_00275, D5R93_00280.
Dodecanoyl-[acyl-carrier protein] + Malonyl-[acyl-carrier protein] <=> 3-Oxotetradecanoyl-[acp]. Dodecanoyl-[acyl-carrier protein] + Malonyl-[acyl-carrier protein] <=> 3-Oxotetradecanoyl-[acp] + CO2 + Acyl-carrier protein (R04726, EC 2.3.1.179). Catalysed by 3-oxoacyl-[acyl-carrier-protein] synthase II: D5R93_00305, D5R93_05905.
(3R)-3-Hydroxytetradecanoyl-[acyl-carrier protein] <=> trans-Tetradec-2-enoyl-[acp]. (3R)-3-Hydroxytetradecanoyl-[acyl-carrier protein] <=> trans-Tetradec-2-enoyl-[acp] + H2O (R04568, EC 4.2.1.59). Catalysed by 3-hydroxyacyl-[acyl-carrier-protein] dehydratase: D5R93_00275, D5R93_00280.
Tetradecanoyl-[acp] + Malonyl-[acyl-carrier protein] <=> 3-Oxohexadecanoyl-[acp]. Tetradecanoyl-[acp] + Malonyl-[acyl-carrier protein] <=> 3-Oxohexadecanoyl-[acp] + CO2 + Acyl-carrier protein (R04968, EC 2.3.1.179). Catalysed by 3-oxoacyl-[acyl-carrier-protein] synthase II: D5R93_00305, D5R93_05905.
(3R)-3-Hydroxypalmitoyl-[acyl-carrier protein] <=> trans-Hexadec-2-enoyl-[acp]. (3R)-3-Hydroxypalmitoyl-[acyl-carrier protein] <=> trans-Hexadec-2-enoyl-[acp] + H2O (R04544, EC 4.2.1.59). Catalysed by 3-hydroxyacyl-[acyl-carrier-protein] dehydratase: D5R93_00275, D5R93_00280.
Acetyl-CoA <=> Malonyl-CoA. ATP + Acetyl-CoA + HCO3- <=> ADP + Orthophosphate + Malonyl-CoA (R00742, EC 6.4.1.2). Catalysed by acetyl-CoA/propionyl-CoA/long-chain acyl-CoA carboxylase, biotin carboxylase, biotin carboxyl carrier protein: D5R93_06525.
Propanoyl-CoA <=> (S)-Methylmalonyl-CoA. ATP + Propanoyl-CoA + HCO3- <=> ADP + Orthophosphate + (S)-Methylmalonyl-CoA (R01859, EC 6.4.1.3). Catalysed by propionyl-CoA carboxylase beta subunit: D5R93_06530; acetyl-CoA/propionyl-CoA/long-chain acyl-CoA carboxylase, biotin carboxylase, biotin carboxyl carrier protein: D5R93_06525.
Pyruvate <=> Phosphoenolpyruvate. ATP + Pyruvate + Orthophosphate <=> AMP + Phosphoenolpyruvate + Diphosphate (R00206, EC 2.7.9.1). Catalysed by pyruvate, orthophosphate dikinase: D5R93_02485.
D-Erythrose 4-phosphate + Glycerone phosphate <=> Sedoheptulose 1,7-bisphosphate. Sedoheptulose 1,7-bisphosphate <=> Glycerone phosphate + D-Erythrose 4-phosphate (R01829, EC 4.1.2.13). Catalysed by fructose-bisphosphate aldolase, class II: D5R93_01395, D5R93_01675.
5'-Methylthioadenosine <=> 5-Methylthio-D-ribose. 5'-Methylthioadenosine + H2O <=> Adenine + 5-Methylthio-D-ribose (R01401, EC 3.2.2.9). Catalysed by adenosylhomocysteine nucleosidase: mtnN.
5'-Methylthioadenosine <=> S-Methyl-5-thio-D-ribose 1-phosphate. 5'-Methylthioadenosine + Orthophosphate <=> Adenine + S-Methyl-5-thio-D-ribose 1-phosphate (R01402, EC 2.4.2.28). Catalysed by purine-nucleoside/S-methyl-5'-thioadenosine phosphorylase / adenosine deaminase: D5R93_05160.
Uroporphyrinogen III <=> Precorrin 2. 2 S-Adenosyl-L-methionine + Uroporphyrinogen III <=> 2 S-Adenosyl-L-homocysteine + Precorrin 2 (R03194, EC 2.1.1.107). Catalysed by uroporphyrin-III C-methyltransferase / precorrin-2 dehydrogenase / sirohydrochlorin ferrochelatase: cobA (D5R93_04570).
Precorrin 2 <=> Sirohydrochlorin. Precorrin 2 + NAD+ <=> Sirohydrochlorin + NADH + H+ (R03947, EC 1.3.1.76). Catalysed by uroporphyrin-III C-methyltransferase / precorrin-2 dehydrogenase / sirohydrochlorin ferrochelatase: cobA.
5-Phospho-alpha-D-ribose 1-diphosphate + L-Glutamine <=> 5-Phosphoribosylamine. 5-Phosphoribosylamine + Diphosphate + L-Glutamate <=> L-Glutamine + 5-Phospho-alpha-D-ribose 1-diphosphate + H2O (R01072, EC 2.4.2.14). Catalysed by amidophosphoribosyltransferase: purF (D5R93_02040).
5'-Phosphoribosylglycinamide <=> 5'-Phosphoribosyl-N-formylglycinamide. 10-Formyltetrahydrofolate + 5'-Phosphoribosylglycinamide <=> Tetrahydrofolate + 5'-Phosphoribosyl-N-formylglycinamide (R04325, EC 2.1.2.2). Catalysed by phosphoribosylglycinamide formyltransferase 1: D5R93_04020.
5'-Phosphoribosyl-N-formylglycinamide <=> 2-(Formamido)-N1-(5'-phosphoribosyl)acetamidine. ATP + 5'-Phosphoribosyl-N-formylglycinamide + L-Glutamine + H2O <=> ADP + Orthophosphate + 2-(Formamido)-N1-(5'-phosphoribosyl)acetamidine + L-Glutamate (R04463, EC 6.3.5.3). Catalysed by phosphoribosylformylglycinamidine synthase subunit PurQ / glutaminase: purQ (D5R93_01970).
5-Carboxyamino-1-(5-phospho-D-ribosyl)imidazole <=> 1-(5-Phospho-D-ribosyl)-5-amino-4-imidazolecarboxylate (R07405, EC 5.4.99.18). Catalysed by 5-(carboxyamino)imidazole ribonucleotide mutase: purE (D5R93_10140).
1-(5'-Phosphoribosyl)-5-amino-4-imidazolecarboxamide <=> 1-(5'-Phosphoribosyl)-5-formamido-4-imidazolecarboxamide. 10-Formyltetrahydrofolate + 1-(5'-Phosphoribosyl)-5-amino-4-imidazolecarboxamide <=> Tetrahydrofolate + 1-(5'-Phosphoribosyl)-5-formamido-4-imidazolecarboxamide (R04560, EC 2.1.2.3). Catalysed by phosphoribosylaminoimidazolecarboxamide formyltransferase / IMP cyclohydrolase: purH (D5R93_04040).
1-(5'-Phosphoribosyl)-5-formamido-4-imidazolecarboxamide <=> IMP. IMP + H2O <=> 1-(5'-Phosphoribosyl)-5-formamido-4-imidazolecarboxamide (R01127, EC 3.5.4.10). Catalysed by phosphoribosylaminoimidazolecarboxamide formyltransferase / IMP cyclohydrolase: purH.
Dolichyl phosphate D-mannose + [Protein]-L-serine <=> (Man)1 (Ser/Thr)1. Dolichyl phosphate D-mannose + [Protein]-L-serine <=> Dolichyl phosphate + G13027 (R07620, EC 2.4.1.109). Catalysed by dolichyl-phosphate-mannose-protein mannosyltransferase: D5R93_11295.
2-Succinylbenzoate <=> 2-Succinylbenzoyl-CoA. ATP + 2-Succinylbenzoate + CoA <=> AMP + Diphosphate + 2-Succinylbenzoyl-CoA (R04030, EC 6.2.1.26). Catalysed by o-succinylbenzoate---CoA ligase: D5R93_10430.
Phosphoribosyl-AMP <=> 5-(5-Phospho-D-ribosylaminoformimino)-1-(5-phosphoribosyl)-imidazole-4-carboxamide. Phosphoribosyl-AMP + H2O <=> 5-(5-Phospho-D-ribosylaminoformimino)-1-(5-phosphoribosyl)-imidazole-4-carboxamide (R04037, EC 3.5.4.19). Catalysed by phosphoribosyl-AMP cyclohydrolase: hisI (D5R93_07055).
5-(5-Phospho-D-ribosylaminoformimino)-1-(5-phosphoribosyl)-imidazole-4-carboxamide <=> N-(5'-Phospho-D-1'-ribulosylformimino)-5-amino-1-(5''-phospho-D-ribosyl)-4-imidazolecarboxamide (R04640, EC 5.3.1.16). Catalysed by phosphoribosyl isomerase A: priA (D5R93_05265).
N-(5'-Phospho-D-1'-ribulosylformimino)-5-amino-1-(5''-phospho-D-ribosyl)-4-imidazolecarboxamide <=> D-erythro-1-(Imidazol-4-yl)glycerol 3-phosphate. N-(5'-Phospho-D-1'-ribulosylformimino)-5-amino-1-(5''-phospho-D-ribosyl)-4-imidazolecarboxamide + L-Glutamine <=> D-erythro-1-(Imidazol-4-yl)glycerol 3-phosphate + 1-(5'-Phosphoribosyl)-5-amino-4-imidazolecarboxamide + L-Glutamate (R04558, EC 4.3.2.10). Catalysed by imidazole glycerol-phosphate synthase subunit HisF: hisF (D5R93_07070); imidazole glycerol-phosphate synthase subunit HisH: hisH (D5R93_05260).
D-Glycerate <=> 2-Phospho-D-glycerate. D-Glycerate + ATP <=> 2-Phospho-D-glycerate + ADP (R08572, EC 2.7.1.165). Catalysed by glycerate 2-kinase: D5R93_05595, D5R93_09810.
D-Glucono-1,5-lactone 6-phosphate <=> 6-Phospho-D-gluconate. D-Glucono-1,5-lactone 6-phosphate + H2O <=> 6-Phospho-D-gluconate (R02035, EC 3.1.1.31). Catalysed by 6-phosphogluconolactonase: pgl (D5R93_06715).
Malonyl-[acp] methyl ester <=> 3-Ketoglutaryl-[acp] methyl ester. Malonyl-[acp] methyl ester + Malonyl-[acyl-carrier protein] <=> 3-Ketoglutaryl-[acp] methyl ester + CO2 + Acyl-carrier protein (R10115, EC 2.3.1.179). Catalysed by 3-oxoacyl-[acyl-carrier-protein] synthase II: D5R93_00305, D5R93_05905.
3-Hydroxyglutaryl-[acp] methyl ester <=> Enoylglutaryl-[acp] methyl ester. 3-Hydroxyglutaryl-[acp] methyl ester <=> Enoylglutaryl-[acp] methyl ester + H2O (R10117, EC 4.2.1.59). Catalysed by 3-hydroxyacyl-[acyl-carrier-protein] dehydratase: D5R93_00275, D5R93_00280.
Glutaryl-[acp] methyl ester <=> 3-Ketopimeloyl-[acp] methyl ester. Glutaryl-[acp] methyl ester + Malonyl-[acyl-carrier protein] <=> 3-Ketopimeloyl-[acp] methyl ester + CO2 + Acyl-carrier protein (R10119, EC 2.3.1.179). Catalysed by 3-oxoacyl-[acyl-carrier-protein] synthase II: D5R93_00305, D5R93_05905.
3-Hydroxypimeloyl-[acp] methyl ester <=> Enoylpimeloyl-[acp] methyl ester. 3-Hydroxypimeloyl-[acp] methyl ester <=> Enoylpimeloyl-[acp] methyl ester + H2O (R10121, EC 4.2.1.59). Catalysed by 3-hydroxyacyl-[acyl-carrier-protein] dehydratase: D5R93_00275, D5R93_00280.
Guanosine <=> alpha-D-Ribose 1-phosphate. Guanosine + Orthophosphate <=> Guanine + alpha-D-Ribose 1-phosphate (R02147, EC 2.4.2.1). Catalysed by purine-nucleoside/S-methyl-5'-thioadenosine phosphorylase / adenosine deaminase: D5R93_05160.
GTP <=> 2,5-Diamino-6-(5-phospho-D-ribosylamino)pyrimidin-4(3H)-one. GTP + 4 H2O <=> Formate + 2,5-Diamino-6-(5-phospho-D-ribosylamino)pyrimidin-4(3H)-one + 2 Orthophosphate (R00425, EC 3.5.4.25). Catalysed by 3,4-dihydroxy 2-butanone 4-phosphate synthase / GTP cyclohydrolase II: ribA (D5R93_10620).
2,5-Diamino-6-(5-phospho-D-ribosylamino)pyrimidin-4(3H)-one <=> 5-Amino-6-(5'-phosphoribosylamino)uracil. 2,5-Diamino-6-(5-phospho-D-ribosylamino)pyrimidin-4(3H)-one + H2O <=> 5-Amino-6-(5'-phosphoribosylamino)uracil + Ammonia (R03459, EC 3.5.4.26). Catalysed by diaminohydroxyphosphoribosylaminopyrimidine deaminase / 5-amino-6-(5-phosphoribosylamino)uracil reductase: ribD (D5R93_10630).
5-Amino-6-(5'-phosphoribosylamino)uracil <=> 5-Amino-6-(5'-phospho-D-ribitylamino)uracil. 5-Amino-6-(5'-phospho-D-ribitylamino)uracil + NADP+ <=> 5-Amino-6-(5'-phosphoribosylamino)uracil + NADPH + H+ (R03458, EC 1.1.1.193). Catalysed by diaminohydroxyphosphoribosylaminopyrimidine deaminase / 5-amino-6-(5-phosphoribosylamino)uracil reductase: ribD.
D-Ribulose 5-phosphate <=> L-3,4-Dihydroxybutan-2-one 4-phosphate. D-Ribulose 5-phosphate <=> L-3,4-Dihydroxybutan-2-one 4-phosphate + Formate (R07281, EC 4.1.99.12). Catalysed by 3,4-dihydroxy 2-butanone 4-phosphate synthase / GTP cyclohydrolase II: ribA.
Riboflavin <=> FMN. ATP + Riboflavin <=> ADP + FMN (R00549, EC 2.7.1.26). Catalysed by riboflavin kinase / FMN adenylyltransferase: D5R93_04955.
FMN <=> FAD. ATP + FMN <=> Diphosphate + FAD (R00161, EC 2.7.7.2). Catalysed by riboflavin kinase / FMN adenylyltransferase: D5R93_04955.
L-Aspartate 4-semialdehyde <=> (2S,4S)-4-Hydroxy-2,3,4,5-tetrahydrodipicolinate. L-Aspartate 4-semialdehyde + Pyruvate <=> (2S,4S)-4-Hydroxy-2,3,4,5-tetrahydrodipicolinate + H2O (R10147, EC 4.3.3.7). Catalysed by 4-hydroxy-tetrahydrodipicolinate synthase: dapA (D5R93_05025).
LL-2,6-Diaminoheptanedioate <=> meso-2,6-Diaminoheptanedioate (R02735, EC 5.1.1.7). Catalysed by diaminopimelate epimerase: D5R93_08500.
2,3,4,5-Tetrahydrodipicolinate <=> N-Succinyl-2-L-amino-6-oxoheptanedioate. Succinyl-CoA + 2,3,4,5-Tetrahydrodipicolinate + H2O <=> CoA + N-Succinyl-2-L-amino-6-oxoheptanedioate (R04365, EC 2.3.1.117). Catalysed by 2,3,4,5-tetrahydropyridine-2,6-dicarboxylate N-succinyltransferase: dapD (D5R93_10470).
L-Leucine <=> 4-Methyl-2-oxopentanoate. L-Leucine + 2-Oxoglutarate <=> 4-Methyl-2-oxopentanoate + L-Glutamate (R01090, EC 2.6.1.42). Catalysed by branched-chain amino acid aminotransferase: D5R93_09030.
Oxaloacetate <=> Phosphoenolpyruvate. GTP + Oxaloacetate <=> GDP + Phosphoenolpyruvate + CO2 (R00431, EC 4.1.1.32). Catalysed by phosphoenolpyruvate carboxykinase (GTP): D5R93_01935.
Oxaloacetate <=> Phosphoenolpyruvate. ITP + Oxaloacetate <=> IDP + Phosphoenolpyruvate + CO2 (R00726, EC 4.1.1.32). Catalysed by phosphoenolpyruvate carboxykinase (GTP): D5R93_01935.
D-Fructose 6-phosphate <=> D-Mannose 6-phosphate. D-Mannose 6-phosphate <=> D-Fructose 6-phosphate (R00772, EC 5.3.1.8). Catalysed by mannose-6-phosphate isomerase: manA (D5R93_09930).
Oxaloacetate <=> L-Aspartate. L-Aspartate + 2-Oxoglutarate <=> Oxaloacetate + L-Glutamate (R00355, EC 2.6.1.1). Catalysed by aspartate aminotransferase: D5R93_03070.
Sirohydrochlorin <=> Siroheme. Siroheme + 2 H+ <=> Fe2+ + Sirohydrochlorin (R02864, EC 4.99.1.4). Catalysed by uroporphyrin-III C-methyltransferase / precorrin-2 dehydrogenase / sirohydrochlorin ferrochelatase: cobA.
L-Glutamate <=> N-Acetyl-L-glutamate. Acetyl-CoA + L-Glutamate <=> CoA + N-Acetyl-L-glutamate (R00259, EC 2.3.1.1). Catalysed by glutamate N-acetyltransferase / amino-acid N-acetyltransferase: argJ (D5R93_05385).
Indoleglycerol phosphate <=> Indole. Indoleglycerol phosphate <=> Indole + D-Glyceraldehyde 3-phosphate (R02340, EC 4.2.1.20). Catalysed by tryptophan synthase alpha chain: D5R93_07985.
3-Methyl-2-oxobutanoic acid <=> 2-Dehydropantoate. 5,10-Methylenetetrahydrofolate + 3-Methyl-2-oxobutanoic acid + H2O <=> Tetrahydrofolate + 2-Dehydropantoate (R01226, EC 2.1.2.11). Catalysed by 3-methyl-2-oxobutanoate hydroxymethyltransferase: panB (D5R93_06000).
2-Dehydro-3-deoxy-D-arabino-heptonate 7-phosphate <=> 3-Dehydroquinate. 2-Dehydro-3-deoxy-D-arabino-heptonate 7-phosphate <=> 3-Dehydroquinate + Orthophosphate (R03083, EC 4.2.3.4). Catalysed by shikimate kinase / 3-dehydroquinate synthase: aroB (D5R93_06380).
Shikimate <=> Shikimate 3-phosphate. ATP + Shikimate <=> ADP + Shikimate 3-phosphate (R02412, EC 2.7.1.71). Catalysed by shikimate kinase / 3-dehydroquinate synthase: aroB.
Shikimate 3-phosphate <=> 5-O-(1-Carboxyvinyl)-3-phosphoshikimate. Phosphoenolpyruvate + Shikimate 3-phosphate <=> Orthophosphate + 5-O-(1-Carboxyvinyl)-3-phosphoshikimate (R03460, EC 2.5.1.19). Catalysed by 3-phosphoshikimate 1-carboxyvinyltransferase: aroA (D5R93_03705).
Acetyl phosphate <=> Acetyl-CoA. Acetyl-CoA + Orthophosphate <=> CoA + Acetyl phosphate (R00230, EC 2.3.1.8). Catalysed by phosphate acetyltransferase: D5R93_09780.
Acetate <=> Acetyl-CoA. ATP + Acetate + CoA <=> AMP + Diphosphate + Acetyl-CoA (R00235, EC 6.2.1.1). Catalysed by acetyl-CoA synthetase: acs (D5R93_09205).
2-Oxo-3-hydroxy-4-phosphobutanoate <=> O-Phospho-4-hydroxy-L-threonine. O-Phospho-4-hydroxy-L-threonine + 2-Oxoglutarate <=> 2-Oxo-3-hydroxy-4-phosphobutanoate + L-Glutamate (R05085, EC 2.6.1.52). Catalysed by phosphoserine aminotransferase: serC.
2-Dehydro-3-deoxy-D-gluconate <=> 2-Dehydro-3-deoxy-6-phospho-D-gluconate. ATP + 2-Dehydro-3-deoxy-D-gluconate <=> ADP + 2-Dehydro-3-deoxy-6-phospho-D-gluconate (R01541, EC 2.7.1.45). Catalysed by 2-dehydro-3-deoxygluconokinase: D5R93_08285.
Adenosine <=> Inosine. Adenosine + H2O <=> Inosine + Ammonia (R01560, EC 3.5.4.4). Catalysed by adenosine deaminase: D5R93_03055; purine-nucleoside/S-methyl-5'-thioadenosine phosphorylase / adenosine deaminase: D5R93_05160.
Inosine <=> Hypoxanthine. Inosine + Orthophosphate <=> Hypoxanthine + alpha-D-Ribose 1-phosphate (R01863, EC 2.4.2.1). Catalysed by purine-nucleoside/S-methyl-5'-thioadenosine phosphorylase / adenosine deaminase: D5R93_05160.
Thiamin monophosphate <=> Thiamine. Thiamin monophosphate + H2O <=> Thiamine + Orthophosphate (R02135, EC 3.1.3.100). Catalysed by ribosome biogenesis GTPase / thiamine phosphate phosphatase: rsgA (D5R93_03700).
L-Glutamine <=> Carbamoyl phosphate. 2 ATP + L-Glutamine + HCO3- + H2O <=> 2 ADP + Orthophosphate + L-Glutamate + Carbamoyl phosphate (R00575, EC 6.3.5.5). Catalysed by carbamoyl-phosphate synthase large subunit: D5R93_06425.
Orotidine 5'-phosphate <=> UMP. Orotidine 5'-phosphate <=> UMP + CO2 (R00965, EC 4.1.1.23). Catalysed by orotidine-5'-phosphate decarboxylase: pyrF (D5R93_06430).
(S)-Allantoin <=> Allantoate. (S)-Allantoin + H2O <=> Allantoate (R02425, EC 3.5.2.5). Catalysed by allantoinase: allB (D5R93_12810).
L-Threonine <=> 2-Oxobutanoate. L-Threonine <=> 2-Oxobutanoate + Ammonia (R00996, EC 4.3.1.19). Catalysed by threonine dehydratase: ilvA (D5R93_10840).
dTMP <=> dTDP. ATP + dTMP <=> ADP + dTDP (R02094, EC 2.7.4.9). Catalysed by dTMP kinase: tmk (D5R93_12010).
D-Fructose 6-phosphate <=> D-Glucosamine 6-phosphate. L-Glutamine + D-Fructose 6-phosphate <=> L-Glutamate + D-Glucosamine 6-phosphate (R00768, EC 2.6.1.16). Catalysed by glutamine---fructose-6-phosphate transaminase (isomerizing): glmS (D5R93_03385).
UDP-N-acetyl-alpha-D-glucosamine <=> UDP-N-acetyl-3-(1-carboxyvinyl)-D-glucosamine. Phosphoenolpyruvate + UDP-N-acetyl-alpha-D-glucosamine <=> UDP-N-acetyl-3-(1-carboxyvinyl)-D-glucosamine + Orthophosphate (R00660, EC 2.5.1.7). Catalysed by UDP-N-acetylglucosamine 1-carboxyvinyltransferase: murA (D5R93_08405).
Ammonia <=> L-Glutamine. ATP + L-Glutamate + Ammonia <=> ADP + Orthophosphate + L-Glutamine (R00253, EC 6.3.1.2). Catalysed by glutamine synthetase: D5R93_06005.
Carbamoyl phosphate <=> L-Citrulline. Carbamoyl phosphate + L-Ornithine <=> Orthophosphate + L-Citrulline (R01398, EC 2.1.3.3). Catalysed by ornithine carbamoyltransferase: argF (D5R93_06500).
Very-long-chain acyl-CoA <=> Very-long-chain alpha-carboxyacyl-CoA. ATP + Very-long-chain acyl-CoA + HCO3- <=> ADP + Orthophosphate + Very-long-chain alpha-carboxyacyl-CoA (R13256, EC 6.4.1.-). Catalysed by acetyl-CoA/propionyl-CoA/long-chain acyl-CoA carboxylase, biotin carboxylase, biotin carboxyl carrier protein: D5R93_06525.
Chorismate <=> Anthranilate. Chorismate + Ammonia <=> Anthranilate + Pyruvate + H2O (R00985, EC 4.1.3.27). Catalysed by anthranilate synthase component II: D5R93_07970.
Chorismate <=> Anthranilate. Chorismate + L-Glutamine <=> Anthranilate + Pyruvate + L-Glutamate (R00986, EC 4.1.3.27). Catalysed by anthranilate synthase component II: D5R93_07970.
Anthranilate <=> N-(5-Phospho-D-ribosyl)anthranilate. N-(5-Phospho-D-ribosyl)anthranilate + Diphosphate <=> Anthranilate + 5-Phospho-alpha-D-ribose 1-diphosphate (R01073, EC 2.4.2.18). Catalysed by anthranilate phosphoribosyltransferase: trpD (D5R93_07975).
N-(5-Phospho-D-ribosyl)anthranilate <=> 1-(2-Carboxyphenylamino)-1-deoxy-D-ribulose 5-phosphate (R03509, EC 5.3.1.24). Catalysed by phosphoribosyl isomerase A: priA.
1-(2-Carboxyphenylamino)-1-deoxy-D-ribulose 5-phosphate <=> Indoleglycerol phosphate. 1-(2-Carboxyphenylamino)-1-deoxy-D-ribulose 5-phosphate <=> Indoleglycerol phosphate + CO2 + H2O (R03508, EC 4.1.1.48). Catalysed by indole-3-glycerol phosphate synthase: D5R93_07050.
Indoleglycerol phosphate <=> L-Tryptophan. L-Serine + Indoleglycerol phosphate <=> L-Tryptophan + D-Glyceraldehyde 3-phosphate + H2O (R02722, EC 4.2.1.20). Catalysed by tryptophan synthase alpha chain: D5R93_07985.
(2R)-3-Sulfolactate <=> 3-Sulfopyruvate. (2R)-3-Sulfolactate + NAD+ <=> 3-Sulfopyruvate + NADH + H+ (R07136, EC 1.1.1.37). Catalysed by malate dehydrogenase: D5R93_04065.
N-Acetylornithine <=> L-Ornithine. N-Acetylornithine + L-Glutamate <=> L-Ornithine + N-Acetyl-L-glutamate (R02282, EC 2.3.1.35). Catalysed by glutamate N-acetyltransferase / amino-acid N-acetyltransferase: argJ.
L-Tyrosine <=> 3-(4-Hydroxyphenyl)pyruvate. L-Tyrosine + 2-Oxoglutarate <=> 3-(4-Hydroxyphenyl)pyruvate + L-Glutamate (R00734, EC 2.6.1.1). Catalysed by aspartate aminotransferase: D5R93_03070.
L-Aspartate <=> beta-Alanine. L-Aspartate <=> beta-Alanine + CO2 (R00489, EC 4.1.1.15). Catalysed by glutamate decarboxylase: D5R93_00860.
3-Oxopropanoate <=> Acetyl-CoA. 3-Oxopropanoate + CoA + NAD+ <=> Acetyl-CoA + CO2 + NADH + H+ (R00705, EC 1.2.1.18, 1.2.1.27). Catalysed by malonate-semialdehyde dehydrogenase (acetylating) / methylmalonate-semialdehyde dehydrogenase: D5R93_09685.
3-Oxopropanoate <=> Acetyl-CoA. 3-Oxopropanoate + CoA + NADP+ <=> Acetyl-CoA + CO2 + NADPH + H+ (R00706, EC 1.2.1.18). Catalysed by malonate-semialdehyde dehydrogenase (acetylating) / methylmalonate-semialdehyde dehydrogenase: D5R93_09685.
Nitrate <=> Nitrite. Nitrite + Acceptor + H2O <=> Nitrate + Reduced acceptor (R00798, EC 1.7.99.-). Catalysed by nitrate reductase / nitrite oxidoreductase, beta subunit: narH (D5R93_03620); nitrate reductase gamma subunit: narI (D5R93_03610).
Ascorbate <=> L-Ascorbate 6-phosphate. Protein N(pi)-phospho-L-histidine + Ascorbate <=> Protein histidine + L-Ascorbate 6-phosphate (R07671, EC 2.7.1.194). Catalysed by ascorbate PTS system EIIA or EIIAB component: D5R93_11505; ascorbate PTS system EIIC component: D5R93_01405.
L-Ribulose 5-phosphate <=> D-Xylulose 5-phosphate (R05850, EC 5.1.3.4). Catalysed by L-ribulose-5-phosphate 4-epimerase: D5R93_03005.
L-Serine <=> Pyruvate. L-Serine <=> Pyruvate + Ammonia (R00220, EC 4.3.1.19). Catalysed by threonine dehydratase: ilvA.
L-Glutamate + L-Cysteine <=> gamma-L-Glutamyl-L-cysteine. ATP + L-Glutamate + L-Cysteine <=> ADP + Orthophosphate + gamma-L-Glutamyl-L-cysteine (R00894, EC 6.3.2.2). Catalysed by glutamate---cysteine ligase: D5R93_06740.
Decaprenol phosphate + UDP-N-acetyl-D-glucosamine <=> GlcNAc-pyrophosphoryldecaprenol. UDP-N-acetyl-D-glucosamine + Decaprenol phosphate <=> UMP + GlcNAc-pyrophosphoryldecaprenol (R12075, EC 2.7.8.35). Catalysed by UDP-GlcNAc:undecaprenyl-phosphate/decaprenyl-phosphate GlcNAc-1-phosphate transferase: D5R93_09565.
S-Adenosyl-L-methionine <=> S-Adenosyl-L-homocysteine. S-Adenosyl-L-methionine + DNA cytosine <=> S-Adenosyl-L-homocysteine + 5-Methylcytosine in DNA (R04858, EC 2.1.1.37). Catalysed by DNA (cytosine-5)-methyltransferase 1: D5R93_00790, D5R93_01275.
(S)-1-Pyrroline-5-carboxylate <=> L-Proline. L-Proline + NADP+ <=> (S)-1-Pyrroline-5-carboxylate + NADPH + H+ (R01251, EC 1.5.1.2). Catalysed by pyrroline-5-carboxylate reductase: proC (D5R93_04610).
(R)-2-Methylmalate <=> 2-Methylmaleate. (R)-2-Methylmalate <=> 2-Methylmaleate + H2O (R03896, EC 4.2.1.35). Catalysed by 3-isopropylmalate/(R)-2-methylmalate dehydratase small subunit: leuD (D5R93_08410).
2-Methylmaleate <=> D-erythro-3-Methylmalate. 2-Methylmaleate + H2O <=> D-erythro-3-Methylmalate (R03898, EC 4.2.1.35). Catalysed by 3-isopropylmalate/(R)-2-methylmalate dehydratase small subunit: leuD.
alpha-D-Galactose <=> alpha-D-Galactose 1-phosphate. ATP + alpha-D-Galactose <=> ADP + alpha-D-Galactose 1-phosphate (R01092, EC 2.7.1.6). Catalysed by galactokinase: galK (D5R93_09420).
(S)-1-Pyrroline-5-carboxylate <=> L-Proline. L-Proline + NAD+ <=> (S)-1-Pyrroline-5-carboxylate + NADH + H+ (R01248, EC 1.5.1.2). Catalysed by pyrroline-5-carboxylate reductase: proC.
Phenylpyruvate <=> L-Phenylalanine. L-Phenylalanine + 2-Oxoglutarate <=> Phenylpyruvate + L-Glutamate (R00694, EC 2.6.1.1). Catalysed by aspartate aminotransferase: D5R93_03070.
L-Glutamate <=> 4-Aminobutanoate. L-Glutamate <=> 4-Aminobutanoate + CO2 (R00261, EC 4.1.1.15). Catalysed by glutamate decarboxylase: D5R93_00860.
3-Methyl-2-oxobutanoic acid + Acetyl-CoA <=> alpha-Isopropylmalate. alpha-Isopropylmalate + CoA <=> Acetyl-CoA + 3-Methyl-2-oxobutanoic acid + H2O (R01213, EC 2.3.3.13). Catalysed by 2-isopropylmalate synthase: leuA (D5R93_07560).
alpha-Isopropylmalate <=> 2-Isopropylmaleate + H2O (R03968, EC 4.2.1.33). Catalysed by 3-isopropylmalate/(R)-2-methylmalate dehydratase small subunit: leuD.
(2R,3S)-3-Isopropylmalate <=> 2-Isopropylmaleate + H2O (R04001, EC 4.2.1.33). Catalysed by 3-isopropylmalate/(R)-2-methylmalate dehydratase small subunit: leuD.
O-Acetyl-L-serine + Hydrogen sulfide <=> L-Cysteine. O-Acetyl-L-serine + Hydrogen sulfide <=> L-Cysteine + Acetate (R00897, EC 2.5.1.47). Catalysed by cysteine synthase: cysK (D5R93_04390).
Choline <=> Betaine aldehyde. Choline + Acceptor <=> Betaine aldehyde + Reduced acceptor (R01025, EC 1.1.99.1). Catalysed by choline dehydrogenase: betA (D5R93_02455).
Nitrate <=> Nitrite. Nitrate + Hydroquinone <=> Nitrite + Quinone + H2O (R09497, EC 1.7.5.1). Catalysed by nitrate reductase / nitrite oxidoreductase, beta subunit: narH; nitrate reductase gamma subunit: narI.

This pathway is Metabolic pathways - Actinomyces lilanjuaniae.
KEGG pathway alil01100
